A KEGG organism pathway
Organism: Rickettsia prowazekii GvV257 (Prokaryotes > Bacteria > Alphaproteobacteria > Rickettsia)
Genes are placed on KEGG's reference pathway by orthology. The organism may not use every step.

Reactions:
- L-Alanine <=> D-Alanine (R00401, EC 5.1.1.1). Catalysed by alanine racemase: alr (MA5_01820).
- D-Alanine => D-Alanyl-D-alanine. ATP + 2 D-Alanine <=> ADP + Orthophosphate + D-Alanyl-D-alanine (R01150, EC 6.3.2.4). Catalysed by D-alanine-D-alanine ligase: ddl (MA5_02575).
- D-Glutamate => UDP-N-acetylmuramoyl-L-alanyl-D-glutamate. ATP + UDP-N-acetylmuramoyl-L-alanine + D-Glutamate <=> ADP + Orthophosphate + UDP-N-acetylmuramoyl-L-alanyl-D-glutamate (R02783, EC 6.3.2.9). Catalysed by UDP-N-acetylmuramoylalanine--D-glutamate ligase: murD (MA5_03350).
- LL-2,6-Diaminoheptanedioate <=> meso-2,6-Diaminoheptanedioate (R02735, EC 5.1.1.7). Catalysed by diaminopimelate epimerase: dapF (MA5_03375).

The pathway described above: D-Amino acid metabolism - Rickettsia prowazekii GvV257
KEGG pathway rpg00470
Class: Metabolism > Metabolism of other amino acids
